585528.11 (emmamglass/bacterialvaginosis_interactions): Metabolism of xenobiotics by cytochrome P450
Organism: Gardnerella vaginalis ATCC 14018 = JCM 11026
20 reactions and 2 genes.
The model file names no subsystems; reactions are grouped by the subsystem or pathway that their identifiers have in BiGG, VMH, KEGG or MetaCyc, so a group may be only a fragment of its pathway.
The model names genes by KEGG entries, such as abs:AZOBR_p1130155. These are probably homologs, not this organism's own genes.

1. glutathione-S-transferase (rxn16246_c), EC 2.5.1.18
   GSH + 2,3-Epoxyaflatoxin B1 ⇌ Aflatoxin B1exo-8,9-epoxide-GSH  (cytosol)
   Genes: abs:AZOBR_p1130155

2. 1,1-Dichloroethylene-Epoxide:Glutathione S-(Chloroepoxyethyl)Transferase [2-(S-Glutathionyl)Acetyl-Chloride-Forming] (rxn04895_c), EC 2.5.1.18
   2,2-Dichlorooxirane + GSH ⇌ 2-(S-Glutathionyl)acetyl chloride + H+ + Cl-  (cytosol)
   Genes: abs:AZOBR_p1130155

3. Trichloroethene:Glutathione S-(1,2-Dichlorovinyl)Transferase (rxn04903_c), EC 2.5.1.18
   TCE + GSH ⇌ DCVG + H+ + Cl-  (cytosol)
   Genes: abs:AZOBR_p1130155

4. 2-(S-Glutathionyl)Acetyl-Chloride:Glutathione 2-(S-Glutathionyl)Acetyltransferase (rxn07181_c), EC 2.5.1.18
   GSH + 2-(S-Glutathionyl)acetyl chloride ⇌ 2-(S-Glutathionyl)acetyl glutathione + H+ + Cl-  (cytosol)
   Genes: abs:AZOBR_p1130155

5. Chloroacetyl-Chloride:Glutathione S-Chloroacetyltransferase (rxn04896_c), EC 2.5.1.18
   Chloroacetyl chloride + GSH ⇌ S-(2-Chloroacetyl)glutathione + H+ + Cl-  (cytosol)
   Genes: abs:AZOBR_p1130155

6. 1-Nitro-5-Hydroxy-6-Glutathionyl-5,6-Dihydronaphthalene Glutathione-Lyase (Epoxide-Forming) (rxn04832_c), EC 2.5.1.18
   1-Nitronaphthalene-5,6-oxide + GSH ⇌ 1-Nitro-5-hydroxy-6-glutathionyl-5,6-dihydronaphthalene  (cytosol)
   Genes: abs:AZOBR_p1130155

7. 1-Nitro-7-Hydroxy-8-Glutathionyl-7,8-Dihydronaphthalene Glutathione-Lyase (Epoxide-Forming) (rxn04830_c), EC 2.5.1.18
   1-Nitronaphthalene-7,8-oxide + GSH ⇌ 1-Nitro-7-hydroxy-8-glutathionyl-7,8-dihydronaphthalene  (cytosol)
   Genes: abs:AZOBR_p1130155

8. 2,3-Dihydro-2-S-Glutathionyl-3-Hydroxy Bromobenzene Glutathione-Lyase (Epoxide-Forming) (rxn04873_c), EC 2.5.1.18
   Bromobenzene-2,3-oxide + GSH ⇌ 2,3-Dihydro-2-S-glutathionyl-3-hydroxy bromobenzene  (cytosol)
   Genes: abs:AZOBR_p1130155

9. 7,8-dihydro-7-hydroxy-8-S-glutathionyl-benzo[a]pyrene hydrolase (rxn15652_c), EC 2.5.1.18
   Benzo[a]pyrene-cis-7,8-dihydrodiol + GSH ⇌ 7,8-Dihydro-7-hydroxy-8-S-glutathionyl-benzo[a]pyrene + H2O  (cytosol)
   Genes: abs:AZOBR_p1130155

10. (1S)-Hydroxy-(2S)-Glutathionyl-1,2-Dihydronaphthalene Glutathione-Lyase (Epoxide-Forming) (rxn04811_c), EC 2.5.1.18
   (1S,2R)-Naphthalene epoxide + GSH ⇌ (1S)-Hydroxy-(2S)-glutathionyl-1,2-dihydronaphthalene  (cytosol)
   Genes: abs:AZOBR_p1130155

11. S-(2,2-Dichloro-1-Hydroxy)Ethyl-Glutathione 2,2-Dichloroacetaldehyde-Lyase (Glutathione-Forming) (rxn04894_c), EC 2.5.1.18
   2,2-Dichloroacetaldehyde + GSH ⇌ S-(2,2-Dichloro-1-hydroxy)ethyl glutathione  (cytosol)
   Genes: abs:AZOBR_p1130155

12. 4,5-Dihydro-4-Hydroxy-5-S-Glutathionyl-Benzo[A]Pyrene Glutathione-Lyase (Epoxide-Forming) (rxn04886_c), EC 2.5.1.18
   Benzo[a]pyrene-4,5-oxide + GSH ⇌ 4,5-Dihydro-4-hydroxy-5-S-glutathionyl-benzo[a]pyrene  (cytosol)
   Genes: abs:AZOBR_p1130155

13. 2-Bromoacetaldehyde:Glutathione S-(Formylmethyl)Transferase (rxn31883_c), EC 2.5.1.18
   2-Bromoacetaldehyde + GSH ⇌ HBr + S-(Formylmethyl)glutathione + H+  (cytosol)
   Genes: abs:AZOBR_p1130155

14. 1,2-Dibromoethane:Glutathione Ethylenetransferase (rxn32152_c), EC 2.5.1.18
   1,2-Dibromoethane + GSH ⇌ Glutathione episulfonium ion + H+ + 2 HBr  (cytosol)
   Genes: abs:AZOBR_p1130155

15. (1R)-Glutathionyl-(2R)-Hydroxy-1,2-Dihydronaphthalene Glutathione-Lyase (Epoxide-Forming) (rxn04810_c), EC 2.5.1.18
   GSH + (1S,2R)-Naphthalene epoxide ⇌ (1R)-Glutathionyl-(2R)-hydroxy-1,2-dihydronaphthalene  (cytosol)
   Genes: abs:AZOBR_p1130155

16. 3,4-Dihydro-3-Hydroxy-4-S-Glutathionyl Bromobenzene Glutathione-Lyase (Epoxide-Forming) (rxn04872_c), EC 2.5.1.18
   Bromobenzene-3,4-oxide + GSH ⇌ 3,4-Dihydro-3-hydroxy-4-S-glutathionyl bromobenzene  (cytosol)
   Genes: abs:AZOBR_p1130155

17. 1-Nitro-5-Glutathionyl-6-Hydroxy-5,6-Dihydronaphthalene Glutathione-Lyase (Epoxide-Forming) (rxn04833_c), EC 2.5.1.18
   GSH + 1-Nitronaphthalene-5,6-oxide ⇌ 1-Nitro-5-glutathionyl-6-hydroxy-5,6-dihydronaphthalene  (cytosol)
   Genes: abs:AZOBR_p1130155

18. (1R)-Hydroxy-(2R)-Glutathionyl-1,2-Dihydronaphthalene Glutathione-Lyase (Epoxide-Forming) (rxn04809_c), EC 2.5.1.18
   (1R,2S)-Naphthalene epoxide + GSH ⇌ (1R)-Hydroxy-(2R)-glutathionyl-1,2-dihydronaphthalene  (cytosol)
   Genes: abs:AZOBR_p1130155

19. 1-Nitro-7-Glutathionyl-8-Hydroxy-7,8-Dihydronaphthalene Glutathione-Lyase (Epoxide-Forming) (rxn04831_c), EC 2.5.1.18
   GSH + 1-Nitronaphthalene-7,8-oxide ⇌ 1-Nitro-7-glutathionyl-8-hydroxy-7,8-dihydronaphthalene  (cytosol)
   Genes: abs:AZOBR_p1130155

20. Trichloroethanol:NAD+ oxidoreductase (rxn32682_c), EC 1.1.1.1
   Chloral hydrate + NADH + H+ ⇌ Trichloroethanol + H2O + NAD  (cytosol)
   Genes: gvg:HMPREF0421_20841